One subsystem of AGORA2 Bifidobacterium breve MCC 1605, a genome-scale metabolic model of Bifidobacterium breve MCC 1605, version 2.01: 21 reactions and 12 genes.

1. 4-amino-4-deoxychorismate synthase, EC 2.6.1.85
   chorismate + L-glutamine => 4-amino-4-deoxychorismate + L-glutamate  (cytosol)
   Genes: BBM1605_RS07405

2. 4-aminobenzoate synthase, EC 4.1.3.38
   4-amino-4-deoxychorismate => 4-Aminobenzoate + H+ + Pyruvate  (cytosol)
   Genes: BBM1605_RS05025 or BBM1605_RS04980

3. dihydropteroate synthase, EC 2.5.1.15
   2-Amino-4-hydroxy-6-hydroxymethyl-7,8-dihydropteridine + 4-Aminobenzoate => Dihydropteroate + H2O  (cytosol)
   Genes: BBM1605_RS05300

4. dihydrofolate synthase, EC 6.3.2.12
   ATP + Dihydropteroate + L-glutamate => ADP + 7,8-Dihydrofolate + H+ + phosphate  (cytosol)
   Genes: BBM1605_RS07835 and BBM1605_RS07835

5. dihydrofolate reductase, EC 1.5.1.3
   7,8-Dihydrofolate + NADP+ <=> Folate + NADPH  (cytosol)
   Genes: BBM1605_RS04280

6. Dihydrofolate Reductase, EC 1.5.1.3
   7,8-Dihydrofolate + H+ + NADPH <=> NADP+ + 5,6,7,8-Tetrahydrofolate  (cytosol)
   Genes: BBM1605_RS04280

7. TetrahydrofolateL-glutamate gamma-ligase (ADP-forming), EC 6.3.2.17
   ATP + L-glutamate + 5,6,7,8-Tetrahydrofolate => ADP + H+ + phosphate + Tetrahydrofolyl-[Glu](2)  (cytosol)
   Genes: BBM1605_RS07835 and BBM1605_RS07835

8. Formate-Tetrahydrofolate Ligase, EC 6.3.2.17
   ATP + Formate + 5,6,7,8-Tetrahydrofolate => 10-Formyltetrahydrofolate + ADP + phosphate  (cytosol)
   Genes: BBM1605_RS02100

9. Folylpolyglutamate Synthetase (10Fthf), EC 6.3.2.17
   10-Formyltetrahydrofolate + ATP + 4 L-glutamate => 10-formyltetrahydrofolate-[Glu](5) + ADP + 3 H2O + H+ + phosphate  (cytosol)
   Genes: BBM1605_RS07835 and BBM1605_RS07835

10. Methenyltetrahydrofolate Cyclohydrolase, EC 3.5.4.9
   H2O + 5,10-Methenyltetrahydrofolate <=> 10-Formyltetrahydrofolate + H+  (cytosol)
   Genes: BBM1605_RS02100 or (BBM1605_RS01760 and BBM1605_RS01760)

11. dihydropteroate synthase, EC 2.5.1.15
   2-Amino-4-hydroxy-6-hydroxymethyl-7,8-dihydropteridine diphosphate + 4-Aminobenzoate => Dihydropteroate + Diphosphate  (cytosol)
   Genes: BBM1605_RS05300

12. alkaline phosphatase (Dihydroneopterin), EC 3.1.3.1
   7,8-dihydroneopterin 3-triphosphate(4-) + 3 H2O => Dihydroneopterin + 2 H+ + 3 phosphate  (cytosol)

13. dihydroneopterin aldolase, EC 4.1.2.25
   Dihydroneopterin => 2-Amino-4-hydroxy-6-hydroxymethyl-7,8-dihydropteridine + glycolaldehyde  (cytosol)
   Genes: BBM1605_RS05305

14. 2-amino-4-hydroxy-6-hydroxymethyldihydropteridine diphosphokinase, EC 2.7.6.3
   2-Amino-4-hydroxy-6-hydroxymethyl-7,8-dihydropteridine + ATP => 2-Amino-4-hydroxy-6-hydroxymethyl-7,8-dihydropteridine diphosphate + AMP + H+  (cytosol)
   Genes: BBM1605_RS05305

15. 5-Formethyltetrahydrofolate Cyclo-Ligase, EC 6.3.3.2
   5-formyltetrahydrofolate(2-) + ATP => ADP + 5,10-Methenyltetrahydrofolate + phosphate  (cytosol)
   Genes: BBM1605_RS03685

16. Methylenetetrahydrofolate Dehydrogenase (NADP), EC 1.5.1.5
   5,10-Methylenetetrahydrofolate + NADP+ <=> 5,10-Methenyltetrahydrofolate + NADPH  (cytosol)
   Genes: BBM1605_RS01760 and BBM1605_RS01760

17. methylenetetrahydrofolate reductase NADPH2, EC 1.5.1.20
   5-Methyltetrahydrofolate + NADP+ <=> 2 H+ + 5,10-Methylenetetrahydrofolate + NADPH  (cytosol)
   Genes: BBM1605_RS00085

18. GTP 7, 8-8, 9-Dihydrolase, EC 3.5.4.16
   GTP + H2O => Formamidopyrimidine nucleoside triphosphate  (cytosol)
   Genes: BBM1605_RS05295

19. Formamidopyrimidine Nucleoside Triphosphate 7, 8-8, 9-Dihydrolase, EC 3.5.4.16
   Formamidopyrimidine nucleoside triphosphate + H2O => 2,5-Diaminopyrimidine nucleoside triphosphate + Formate + H+  (cytosol)
   Genes: BBM1605_RS05295

20. GTP 7, 8-8, 9-Dihydrolase, EC 3.5.4.16
   2,5-Diaminopyrimidine nucleoside triphosphate => 2,5-Diamino-6-(5-triphosphoryl-3,4-trihydroxy-2-oxopentyl)- amino-4-oxopyrimidine  (cytosol)
   Genes: BBM1605_RS05295

21. 2-Amino-4-Hydroxy-6- (Erythro-1, 2, 3-Trihydroxypropyl) Dihydropteridine Triphosphate 7, 8-8, 9-Dihydrolase, EC 3.5.4.16
   7,8-dihydroneopterin 3-triphosphate(4-) + H2O => 2,5-Diamino-6-(5-triphosphoryl-3,4-trihydroxy-2-oxopentyl)- amino-4-oxopyrimidine  (cytosol)
   Genes: BBM1605_RS05295

Genes: BBM1605_RS05025, BBM1605_RS04980, BBM1605_RS07405, BBM1605_RS04280, BBM1605_RS07835, BBM1605_RS05305, BBM1605_RS05300, BBM1605_RS03685, BBM1605_RS02100, BBM1605_RS00085, BBM1605_RS01760, BBM1605_RS05295

Subsystem: Folate metabolism